Vitamin B12 metabolism in Finegoldia magna ATCC 53516
Subsystem of AGORA2 Finegoldia magna ATCC 53516, a genome-scale metabolic model of Finegoldia magna ATCC 53516, version 2.01. It holds 7 reactions and 1 gene.

- ATP + Cobinamide + H+ <-> Adenosyl cobinamide + triphosphate(5-) in the cytosol. Cobinamide adenyltransferase (EC 2.5.1.17), no gene assigned. MetaNetX MNXR81868.
- Adenosyl cobinamide + ATP -> Adenosyl cobinamide phosphate + ADP + H+ in the cytosol. Adenosyl cobinamide kinase (EC 2.7.1.156), no gene assigned. MetaNetX MNXR81559.
- Adenosyl cobinamide phosphate + GTP + H+ -> Adenosine-GDP-cobinamide + Diphosphate in the cytosol. Adenosyl cobinamide phosphate guanyltransferase (EC 2.7.1.156), no gene assigned. MetaNetX MNXR356.
- Adenosine-GDP-cobinamide + N1-(alpha-D-ribosyl)-5,6-dimethylbenzimidazole -> Adenosylcobalamin + GMP + H+ in the cytosol. Adenosylcobalamin 5-phosphate synthase (EC 3.1.3.73), no gene assigned. MetaNetX MNXR81563.
- 2 S-Adenosyl-L-methionine + Coproporphyrinogen III -> 2 CO2 + 2 5-Deoxyadenosine + 2 L-methionine + Protoporphyrinogen IX in the cytosol. Oxygen Independent coproporphyrinogen-III oxidase (EC 1.3.99.22), no gene assigned. MetaNetX MNXR1273.
- N1-(5-Phospho-alpha-D-ribosyl)-5,6-dimethylbenzimidazole + H2O -> phosphate + N1-(alpha-D-ribosyl)-5,6-dimethylbenzimidazole in the cytosol. alpha-ribazole 5-phosphate phosphatase (EC 3.1.3.-), no gene assigned. MetaNetX MNXR4671.
- H+ + L-Threonine O-3-phosphate -> D-1-Aminopropan-2-ol O-phosphate + CO2 in the cytosol. threonine-phosphate decarboxylase (EC 4.1.1.81), encoded by 525282.5.1676.peg. MetaNetX MNXR5061.